# Peptidoglycan biosynthesis - Clostridium sp. LQ25
KEGG pathway clol00550
Organism: Clostridium sp. LQ25 (Prokaryotes > Bacteria > Clostridia > Clostridium)
Projected from a reference pathway through KEGG orthologs, so not all of it need apply to this organism.
Only part of this genome's gene assignments is listed here.
Class: Metabolism > Glycan biosynthesis and metabolism

[Reactions]
* UDP-N-acetyl-3-(1-carboxyvinyl)-D-glucosamine => UDP-N-acetylmuramate. UDP-N-acetylmuramate + NAD+ <=> UDP-N-acetyl-3-(1-carboxyvinyl)-D-glucosamine + NADH + H+ (R03191, EC 1.3.1.98). Catalysed by UDP-N-acetylmuramate dehydrogenase: murB (ONV75_16665).
* UDP-N-acetylmuramate => UDP-N-acetylmuramoyl-L-alanine. ATP + UDP-N-acetylmuramate + L-Alanine <=> ADP + Orthophosphate + UDP-N-acetylmuramoyl-L-alanine (R03193, EC 6.3.2.8). Catalysed by UDP-N-acetylmuramate--alanine ligase: murC (ONV75_00520).
* UDP-N-acetylmuramoyl-L-alanine => UDP-N-acetylmuramoyl-L-alanyl-D-glutamate. ATP + UDP-N-acetylmuramoyl-L-alanine + D-Glutamate <=> ADP + Orthophosphate + UDP-N-acetylmuramoyl-L-alanyl-D-glutamate (R02783, EC 6.3.2.9). Catalysed by UDP-N-acetylmuramoylalanine--D-glutamate ligase: murD (ONV75_00740).
* UDPMurNAc(oyl-L-Ala-D-gamma-Glu-L-Lys-D-Ala-D-Ala) + di-trans,poly-cis-Undecaprenyl phosphate => MurAc(oyl-L-Ala-D-gamma-Glu-L-Lys-D-Ala-D-Ala)-diphospho-undecaprenol. UDPMurNAc(oyl-L-Ala-D-gamma-Glu-L-Lys-D-Ala-D-Ala) + di-trans,poly-cis-Undecaprenyl phosphate <=> UMP + MurAc(oyl-L-Ala-D-gamma-Glu-L-Lys-D-Ala-D-Ala)-diphospho-undecaprenol (R05629, EC 2.7.8.13). Catalysed by phospho-N-acetylmuramoyl-pentapeptide-transferase: mraY (ONV75_11805).
* Undecaprenyl-diphospho-N-acetylmuramoyl-(N-acetylglucosamine)-L-alanyl-gamma-D-glutamyl-L-lysyl-D-alanyl-D-alanine => Undecaprenyl-diphospho-N-acetylmuramoyl-(N-acetylglucosamine)-L-alanyl-D-isoglutaminyl-L-lysyl-D-alanyl-D-alanine. ATP + Undecaprenyl-diphospho-N-acetylmuramoyl-(N-acetylglucosamine)-L-alanyl-gamma-D-glutamyl-L-lysyl-D-alanyl-D-alanine + Ammonia <=> ADP + Orthophosphate + Undecaprenyl-diphospho-N-acetylmuramoyl-(N-acetylglucosamine)-L-alanyl-D-isoglutaminyl-L-lysyl-D-alanyl-D-alanine (R05030, EC 6.3.5.13). Catalysed by lipid II isoglutaminyl synthase (glutamine-hydrolysing): ONV75_05295.
* UDP-N-acetylmuramoyl-L-alanyl-D-glutamyl-6-carboxy-L-lysyl-D-alanyl-D-alanine + di-trans,poly-cis-Undecaprenyl phosphate => Undecaprenyl-diphospho-N-acetylmuramoyl-L-alanyl-D-glutamyl-meso-2,6-diaminopimeloyl-D-alanyl-D-alanine. UDP-N-acetylmuramoyl-L-alanyl-D-glutamyl-6-carboxy-L-lysyl-D-alanyl-D-alanine + di-trans,poly-cis-Undecaprenyl phosphate <=> UMP + Undecaprenyl-diphospho-N-acetylmuramoyl-L-alanyl-D-glutamyl-meso-2,6-diaminopimeloyl-D-alanyl-D-alanine (R05630, EC 2.7.8.13). Catalysed by phospho-N-acetylmuramoyl-pentapeptide-transferase: mraY.
* UDP-N-acetyl-3-(1-carboxyvinyl)-D-glucosamine => UDP-N-acetylmuramate. UDP-N-acetylmuramate + NADP+ <=> UDP-N-acetyl-3-(1-carboxyvinyl)-D-glucosamine + NADPH + H+ (R03192, EC 1.3.1.98). Catalysed by UDP-N-acetylmuramate dehydrogenase: murB.
* di-trans,poly-cis-Undecaprenyl diphosphate => di-trans,poly-cis-Undecaprenyl phosphate. di-trans,poly-cis-Undecaprenyl diphosphate + H2O <=> di-trans,poly-cis-Undecaprenyl phosphate + Orthophosphate (R05627, EC 3.6.1.27). Catalysed by undecaprenyl-diphosphatase: ONV75_05425.

[Other genes on the map]
* spoVE (ONV75_11800): peptidoglycan glycosyltransferase [K03588; EC 2.4.99.28]
* ONV75_16680: peptidoglycan glycosyltransferase [K03588; EC 2.4.99.28]
* rodA (ONV75_02820): peptidoglycan glycosyltransferase [K05837; EC 2.4.99.28]
* rodA (ONV75_02930): peptidoglycan glycosyltransferase [K05837; EC 2.4.99.28]
* ONV75_02900: D-alanyl-D-alanine carboxypeptidase [K07258; EC 3.4.16.4]
